Recon2.v04 (opencobra/cobratoolbox): Cholesterol metabolism
Organism: Homo sapiens
62 reactions and 30 genes.

1. dimethylallyltranstransferase (DMATT), EC 2.5.1.1
   Dimethylallyl diphosphate + Isopentenyl diphosphate -> Diphosphate + Geranyl diphosphate  (cytosol)
   Genes: GGPS1
   Evidence: PMID 17477828, 17477829

2. geranyltranstransferase (GRTT), EC 2.5.1.10
   Isopentenyl diphosphate + Geranyl diphosphate -> Diphosphate + Farnesyl diphosphate  (cytosol)
   Genes: GGPS1
   Evidence: PMID 17477828, 17477829

3. farnesyltranstransferase (FRTT), EC 2.5.1.29
   Isopentenyl diphosphate + Farnesyl diphosphate -> Diphosphate + 2-trans,6-trans,10-trans-geranylgeranyl diphosphate(3-)  (cytosol)
   Genes: GGPS1
   Evidence: PMID 17477828, 17477829

4. RE3372 (RE3372C), EC 2.5.1.10
   Dimethylallyl diphosphate + Farnesyl diphosphate <-> Diphosphate + trans,trans,cis-geranyl-geranyl-PP  (cytosol)
   Evidence: PMID 9054372, 9741684

5. Hydroxymethylglutaryl CoA reductase (ir) (HMGCOARr), EC 1.1.1.88
   2 H+ + 2 NADPH + Hydroxymethylglutaryl-CoA -> 2 NADP+ + CoA + (R)-mevalonate  (endoplasmic reticulum)
   Genes: HMGCR
   Evidence: PMID 2991281
   Note: NCD ER version - NJ

6. Hydroxymethylglutaryl CoA synthase (ir) (HMGCOASi), EC 4.1.3.5
   H2O + Acetoacetyl-CoA + Acetyl-CoA -> H+ + CoA + Hydroxymethylglutaryl-CoA  (cytosol)
   Genes: (HMGCS1) or (HMGCS1)
   Evidence: PMID 1358203
   Note: NCD New assignment: EC-2.3.3.10 EC-4.1.3.5 (created 1961, deleted 2002).  Enzyme Commission Made irreversible to match KEGG data for S. aureus

7. (R)-Mevalonate:NADP+ oxidoreductase (CoA acylating) Biosynthesis of steroids EC:1.1.1.34 (r0488)
   2 NADP+ + CoA + (R)-mevalonate <-> 2 H+ + 2 NADPH + Hydroxymethylglutaryl-CoA  (cytosol)
   Genes: HMGCR
   Evidence: PMID 10698924, 11108725, 12454262, 3745272, 3883347

8. hydroxymethylglutaryl-CoA lyase (HMGLx), EC 4.1.3.4
   Hydroxymethylglutaryl-CoA -> Acetyl-CoA + acetoacetate  (peroxisome)
   Genes: HMGCL
   Evidence: PMID 11111079
   Note: TV NJ added peroxisomal version - see Olivier Biochimica et Biophysica Act 1529 (2000) 89-102

9. acetyl-CoA C-acetyltransferase, mitochondrial (ACACT1x), EC 2.3.1.9
   2 Acetyl-CoA -> Acetoacetyl-CoA + CoA  (peroxisome)
   Genes: KRT17
   Evidence: PMID 11108725
   Note: NCD NJ - added peroxisomal version

10. (S)-3-Hydroxy-3-methylglutaryl-CoA acetoacetyl-CoA-lyase (CoA-acetylating) Synthesis and degradation of ketone bodies / Valine, leucine and isoleucine degradation / Butanoate metabolism EC:2.3.3.10 (r0463)
   H+ + CoA + Hydroxymethylglutaryl-CoA <-> Acetyl-CoA + Acetoacetyl-CoA + H2O  (peroxisome)
   Genes: HMGCS1
   Evidence: PMID 11087424, 11108725, 1358203, 7893153

11. cytochrome P450 lanosterol 14-alpha-demethylase (NADP) (LNS14DM), EC 1.14.14.1
   3 O2 + 2 H+ + 3 NADPH + lanosterol -> 4 H2O + 3 NADP+ + Formate + 4,4-dimethyl-5alpha-cholesta-8,14,24-trien-3beta-ol  (cytosol)
   Genes: CYP4F8
   Evidence: PMID 10405341

12. mevalonate kinase (atp) (MEVK1x), EC 2.7.1.36
   ATP + (R)-mevalonate -> H+ + ADP + (R)-5-phosphonatomevalonate(3-)  (peroxisome)
   Genes: MVK
   Evidence: PMID 11111079
   Note: peroxisomal version NJ

13. phosphomevalonate kinase (PMEVKx), EC 2.7.4.2
   ATP + (R)-5-phosphonatomevalonate(3-) -> ADP + (R)-5-Diphosphomevalonate  (peroxisome)
   Genes: PMVK
   Evidence: PMID 11111079
   Note: peroxisomal version - NJ

14. diphosphomevalonate decarboxylase (DPMVDx), EC 4.1.1.33
   ATP + (R)-5-Diphosphomevalonate -> ADP + CO2 + Isopentenyl diphosphate + phosphate  (peroxisome)
   Genes: MVD
   Evidence: PMID 8188698
   Note: peroxisomal version - NJ

15. dimethylallyltranstransferase (DMATTx), EC 2.5.1.1
   Dimethylallyl diphosphate + Isopentenyl diphosphate -> Geranyl diphosphate + Diphosphate  (peroxisome)
   Genes: FDPS
   Evidence: PMID 8188698
   Note: peroxisomal version - NJ

16. geranyltranstransferase (GRTTx), EC 2.5.1.10
   Isopentenyl diphosphate + Geranyl diphosphate -> Diphosphate + Farnesyl diphosphate  (peroxisome)
   Genes: FDPS
   Evidence: PMID 8188698
   Note: peroxisomal version - NJ

17. isopentenyl-diphosphate D-isomerase (IPDDIx), EC 5.3.3.2
   Isopentenyl diphosphate <-> Dimethylallyl diphosphate  (peroxisome)
   Genes: (IDI1) or (IDI2)
   Evidence: PMID 11111079
   Note: peroxisomal version - NJ

18. cholesterol monooxygenase (P450SCC1m), EC 1.14.15.6
   H+ + NADPH + O2 + cholesterol <-> H2O + NADP+ + 20-hydroxycholesterol  (mitochondrion)
   Evidence: PMID 1525048
   Note: Acting on paired donors with incorporation of molecular oxygen With a reduced iron-sulfur protein as one donor, and incorporation of one atom of oxygen

19. sterol O-acyltransferase (acyl-Coenzyme A: cholesterol acyltransferase) 1 (SOAT11)
   R group 1 Coenzyme A + cholesterol -> CoA + cholesterol ester  (cytosol)
   Genes: SOAT1
   Evidence: PMID 15850387, 8407899
   Note: SOAT11 and SOAT12 are templates, customized rxns can be formed particular ester moieties. NJ

20. sterol O-acyltransferase (acyl-Coenzyme A: cholesterol acyltransferase) 1 (SOAT12)
   R group 2 Coenzyme A + cholesterol -> CoA + cholesterol ester  (cytosol)
   Genes: SOAT1
   Evidence: PMID 15850387, 8407899
   Note: SOAT11 and SOAT12 are templates, customized rxns can be formed particular ester moieties. NJ

21. Squalene synthase (SQLSr), EC 2.5.1.21
   H+ + NADPH + 2 Farnesyl diphosphate -> NADP+ + 2 Diphosphate + squalene  (endoplasmic reticulum)
   Genes: FDFT1
   Evidence: PMID 1318747
   Note: This is a lumped reaction: Rxn 1: 2 frdp -> 2 ppi + presqualene diphosphate Rxn 2: presqualene diphosphate + NADPH -> squalene + NADP NCD ER version - NJ

22. Squalene epoxidase, endoplasmic reticular (NADP) (SQLEr), EC 1.14.99.7
   O2 + H+ + NADPH + squalene -> H2O + NADP+ + (S)-2,3-epoxysqualene  (endoplasmic reticulum)
   Genes: SQLE
   Evidence: PMID 1964954

23. lanosterol synthase (LNSTLSr), EC 5.4.99.7
   (S)-2,3-epoxysqualene -> lanosterol  (endoplasmic reticulum)
   Genes: LSS
   Evidence: PMID 17925399, 17925400, 18830876, 18830877
   Note: NCD ER version - NJ

24. Lanosterol,NADPH:oxygen oxidoreductase (14-methyl cleaving) Biosynthesis of steroids EC:1.14.13.70 (r0781)
   3 O2 + 2 H+ + 3 NADPH + lanosterol <-> 4 H2O + 4,4-dimethyl-5alpha-cholesta-8,14,24-trien-3beta-ol + 3 NADP+ + Formate  (endoplasmic reticulum)
   Genes: CYP51A1
   Evidence: PMID 11969204, 7946524

25. C-14 sterol reductase (C14STRr), EC 1.3.1.70
   H+ + 4,4-dimethyl-5alpha-cholesta-8,14,24-trien-3beta-ol + NADPH -> 14-demethyllanosterol + NADP+  (endoplasmic reticulum)
   Genes: TM7SF2
   Evidence: PMID 16784888
   Note: NCD ER version NJ

26. C-4 sterol methyl oxidase (4,4-dimethylzymosterol) (C4STMO1r)
   3 O2 + 3 H+ + 3 NADPH + 14-demethyllanosterol -> 4 H2O + 3 NADP+ + 4-Methylzymosterol intermediate 1  (endoplasmic reticulum)
   Genes: MSMO1
   Note: EC 1.-.-.- NCD ER version NJ

27. C-3 sterol dehydrogenase (4-methylzymosterol) (C3STDH1Pr)
   NADP+ + 4-Methylzymosterol intermediate 1 -> H+ + NADPH + 4-Methylzymosterol intermediate 2 + CO2  (endoplasmic reticulum)
   Genes: NSDHL
   Evidence: PMID 10710235, 14506130
   Note: NCD ER version NJ

28. C-4 methyl sterol oxidase (C4STMO2Pr)
   O2 + NADP+ + 4-Methylzymosterol intermediate 2 -> H+ + NADPH + CO2 + zymosterol intermediate 2  (endoplasmic reticulum)
   Genes: NSDHL
   Note: double check rxn specifics - see lit ref: Marijanovic,  Molecular Endocrinology 2003 17:1715-1725 ER version NJ

29. C-3 sterol keto reductase (zymosterol) (C3STKR2r)
   H+ + NADPH + zymosterol intermediate 2 -> NADP+ + zymosterol  (endoplasmic reticulum)
   Genes: HSD17B4
   Evidence: PMID 12829805

30. 24-dehydrocholesterol reductase [Precursor] (DHCR241r)
   zymosterol + FADH2 -> FAD + 5alpha-cholest-8-en-3beta-ol  (endoplasmic reticulum)
   Genes: DHCR24
   Evidence: PMID 17984220, 19520779, 19520780
   Note: lanosterol -> cholesterol pathway FAD known to be cofactor, other details missing NJ

31. 3-beta-hydroxysteroid-delta(8),delta(7)-isomerase (EBP2r), EC 5.3.3.5
   5alpha-cholest-8-en-3beta-ol -> 5alpha-cholest-7-en-3beta-ol  (endoplasmic reticulum)
   Genes: EBP
   Evidence: PMID 10391219
   Note: involved in lanosterol -> cholesterol pathway NJ

32. Lathosterol oxidase (LSTO2r), EC 1.3.3.2
   O2 + H+ + NADPH + 5alpha-cholest-7-en-3beta-ol -> cholesta-5,7-dien-3beta-ol + 2 H2O + NADP+  (endoplasmic reticulum)
   Genes: (SC5D) or (CYP7A1)
   Evidence: PMID 10344195
   Note: lanosterol -> cholesterol pathway NJ

33. 7-dehydrocholesterol reductase (DHCR72r), EC 1.3.1.21
   cholesta-5,7-dien-3beta-ol + H+ + NADPH -> NADP+ + cholesterol  (endoplasmic reticulum)
   Genes: DHCR7
   Evidence: PMID 15670717
   Note: lanosterol -> cholesterol pathway see paper refs Moebius et al PNAS 95:1899-1902 - check/re-check lit for more specific details (NADPH known to be cofactor - also NADH?, possibly rev?) NJ

34. sterol O-acyltransferase (acyl-Coenzyme A: cholesterol acyltransferase) 1 (SOAT11r)
   cholesterol + R group 1 Coenzyme A -> CoA + cholesterol ester  (endoplasmic reticulum)
   Genes: SOAT1
   Evidence: PMID 15850387, 8407899
   Note: SOAT11 and SOAT12 are templates, customized rxns can be formed particular ester moieties. NJ

35. sterol O-acyltransferase (acyl-Coenzyme A: cholesterol acyltransferase) 1 (SOAT12r)
   cholesterol + R group 2 Coenzyme A -> CoA + cholesterol ester  (endoplasmic reticulum)
   Genes: SOAT1
   Evidence: PMID 15850387, 8407899
   Note: SOAT11 and SOAT12 are templates, customized rxns can be formed particular ester moieties. NJ

36. lanosterol D24-reductase Biosynthesis of steroids EC:1.3.1.72 (r0783)
   NADP+ + 5alpha-cholest-7-en-3beta-ol <-> H+ + NADPH + 5alpha-cholesta-7,24-dien-3beta-ol  (endoplasmic reticulum)
   Genes: DHCR24
   Evidence: PMID 7946524

37. 24-dehydrocholesterol reductase [Precursor] (DHCR242r)
   FADH2 + 5alpha-cholesta-7,24-dien-3beta-ol -> FAD + 5alpha-cholest-7-en-3beta-ol  (endoplasmic reticulum)
   Genes: (DHCR24) or (CYP7A1)
   Evidence: PMID 17984220, 19520779, 19520780
   Note: lanosterol -> cholesterol pathway FAD known to be cofactor, other details missing NJ

38. 5alpha-Cholest-7-en-3beta-ol delta7-delta8-isomerase Biosynthesis of steroids EC:5.3.3.5 (r1381)
   5alpha-cholest-7-en-3beta-ol <-> 5alpha-cholest-8-en-3beta-ol  (endoplasmic reticulum)
   Genes: EBP
   Evidence: PMID 12133002, 4475632, 5810070

39. delta24-sterol reductase Biosynthesis of steroids EC:1.3.1.72 (r1380)
   H+ + NADPH + zymosterol <-> NADP+ + 5alpha-cholest-8-en-3beta-ol  (endoplasmic reticulum)
   Genes: DHCR24
   Evidence: PMID 12162789, 9291139, 9638657

40. Lathosterol oxidase (LSTO1r), EC 1.3.3.2
   O2 + H+ + NADPH + 5alpha-cholesta-7,24-dien-3beta-ol -> 2 H2O + NADP+ + 7-dehydrodesmosterol  (endoplasmic reticulum)
   Genes: SC5D
   Evidence: PMID 10344195
   Note: lanosterol -> cholesterol pathway NJ

41. 7-dehydrocholesterol reductase (DHCR71r), EC 1.3.1.21
   H+ + NADPH + 7-dehydrodesmosterol -> NADP+ + desmosterol  (endoplasmic reticulum)
   Genes: DHCR7
   Evidence: PMID 9465114
   Note: lanosterol -> cholesterol pathway see paper refs Moebius et al PNAS 95:1899-1902 - check/re-check lit for more specific details (NADPH known to be cofactor - also NADH?, possibly rev?) NJ

42. 24-dehydrocholesterol reductase [Precursor] (DHCR243r)
   FADH2 + desmosterol -> cholesterol + FAD  (endoplasmic reticulum)
   Genes: DHCR24
   Evidence: PMID 17984220, 19520779, 19520780
   Note: lanosterol -> cholesterol pathway FAD known to be cofactor, other details missing NJ

43. 3-beta-hydroxysteroid-delta(8),delta(7)-isomerase (EBP1r), EC 5.3.3.5
   zymosterol -> 5alpha-cholesta-7,24-dien-3beta-ol  (endoplasmic reticulum)
   Genes: EBP
   Evidence: PMID 10391219
   Note: involved in lanosterol -> cholesterol pathway NJ

44. C-4 methyl sterol oxidase (C4STMO2r)
   O2 + 4-Methylzymosterol intermediate 2 + NAD+ -> H+ + CO2 + NADH + zymosterol intermediate 2  (endoplasmic reticulum)
   Genes: (MSMO1) or (NSDHL)
   Note: double check rxn specifics - see lit ref: Marijanovic,  Molecular Endocrinology 2003 17:1715-1725 ER version NJ

45. C-3 sterol dehydrogenase (4-methylzymosterol) (C3STDH1r), EC 5.3.3.1
   4-Methylzymosterol intermediate 1 + NAD+ -> H+ + 4-Methylzymosterol intermediate 2 + CO2 + NADH  (endoplasmic reticulum)
   Genes: NSDHL
   Evidence: PMID 12829805
   Note: NCD ER version NJ

46. 4,4-dimethyl-5a-cholesta-8,24-dien-3b-ol:NADP+ D14-oxidoreductase Biosynthesis of steroids EC:1.3.1.70 (r0780)
   14-demethyllanosterol + NADP+ <-> H+ + 4,4-dimethyl-5alpha-cholesta-8,14,24-trien-3beta-ol + NADPH  (endoplasmic reticulum)
   Genes: TM7SF2
   Evidence: PMID 11969204, 7946524

47. Presqualene diphosphate:farnesyl-diphosphate farnesyltransferase Biosynthesis of steroids EC:2.5.1.21 (r0575)
   H+ + NADPH + presqualene diphosphate(3-) <-> NADP+ + Diphosphate + squalene  (endoplasmic reticulum)
   Genes: FDFT1
   Evidence: PMID 10449533, 1527001, 7864626, 8509416

48. Farnesyl-diphosphate:farnesyl-diphosphate farnesyltransferase Biosynthesis of steroids EC:2.5.1.21 (r0170)
   2 Farnesyl diphosphate <-> Diphosphate + presqualene diphosphate(3-)  (endoplasmic reticulum)
   Genes: FDFT1
   Evidence: PMID 11108725, 1527001, 17180682, 7864626, 8509416

49. RE2220 (RE2220C)
   O2 + H+ + NADH + cholesta-5,7-dien-3beta-ol -> H2O + NAD+ + 27alpha-hydroxy-7-dehydrocholesterol  (cytosol)
   Evidence: PMID 11254748, 12581873

50. RE2407 (RE2407C)
   H+ + NADPH + lanosterol <-> NADP+ + 24,25-Dihydrolanosterol  (cytosol)

51. RE3180 (RE3180C)
   CO2 + 3 24,25-Dihydrolanosterol <-> 2 H2O + 3 4,4-dimethylcholesta-8(9),14-dien-3beta-ol + 4 one carbon unit  (cytosol)
   Evidence: PMID 11111101

52. RE3134 (RE3134C), EC 1.3.1.70
   H+ + NADPH + 4,4-dimethylcholesta-8(9),14-dien-3beta-ol <-> NADP+ + 4,4-dimethylcholesta-8(9)-en-3beta-ol  (cytosol)
   Genes: TM7SF2
   Evidence: PMID 11111101

53. RE2410 (RE2410C), EC 1.3.1.21
   H+ + NADPH + cholesta-5,7,24-trien-3beta-ol <-> NADP+ + desmosterol  (cytosol)
   Evidence: PMID 11111101

54. RE2410 (RE2410N), EC 1.3.1.21
   H+ + NADPH + cholesta-5,7,24-trien-3beta-ol <-> NADP+ + desmosterol  (nucleus)
   Genes: DHCR7
   Evidence: PMID 11111101

55. RE3129 (RE3129N)
   H+ + NADPH + desmosterol <-> NADP+ + cholesterol  (nucleus)
   Evidence: PMID 11111101

56. RE3134 (RE3134R), EC 1.3.1.70
   H+ + NADPH + 4,4-dimethylcholesta-8(9),14-dien-3beta-ol <-> NADP+ + 4,4-dimethylcholesta-8(9)-en-3beta-ol  (endoplasmic reticulum)
   Genes: TM7SF2
   Evidence: PMID 11111101

57. RE3136 (RE3136C), EC 5.3.3.5
   cholesta-8(9)-en-3beta-ol <-> 5alpha-cholest-7-en-3beta-ol  (cytosol)
   Genes: EBP
   Evidence: PMID 11111101

58. RE3181 (RE3181C)
   CO2 + 3 lanosterol -> 2 H2O + 3 4,4-dimethyl-5alpha-cholesta-8,14,24-trien-3beta-ol + 4 one carbon unit  (cytosol)
   Evidence: PMID 11111101 Closed in the default model.

59. esterification of cholesterol to cholesterol ester within enterocytes (CHOLESACATc)
   R total Coenzyme A + cholesterol -> CoA + cholesterol ester  (cytosol)
   Genes: (SOAT2) or (SOAT1)
   Note: re-formation of cholesterol ester within enterocytes, then exit in chylomicrons into the lymph.

60. Hydroxymethylglutaryl CoA synthase (ir) (HMGCOASim), EC 4.1.3.5
   H2O + Acetyl-CoA + Acetoacetyl-CoA -> H+ + CoA + Hydroxymethylglutaryl-CoA  (mitochondrion)
   Genes: HMGCS2
   Evidence: PMID 7893153
   Note: NCD New assignment: EC-2.3.3.10 EC-4.1.3.5 (created 1961, deleted 2002).  Enzyme Commission mitochondrial enzyme NJ Made irreversible to match KEGG data for S. aureus

61. hydroxymethylglutaryl-CoA lyase (HMGLm), EC 4.1.3.4
   Hydroxymethylglutaryl-CoA -> Acetyl-CoA + acetoacetate  (mitochondrion)
   Genes: (HMGCL) or (HMGCLL1)
   Evidence: PMID 11129331

62. Acetoacetate:CoA ligase (AMP-forming) Butanoate metabolism EC:6.2.1.16 (r0321)
   CoA + acetoacetate + ATP -> Acetoacetyl-CoA + AMP + Diphosphate  (mitochondrion)
   Genes: AACS
   Evidence: PMID 4073493